360807.0 (lanl/friendlyNets): Galactose metabolism
Organism: Roseburia inulinivorans
12 reactions and 18 genes.
The model file names no subsystems; reactions are grouped by the subsystem or pathway that their identifiers have in BiGG, VMH, KEGG or MetaCyc, so a group may be only a fragment of its pathway.

- D-Tagatose 6-phosphate + ATP → D-Tagatose 1,6-biphosphate + ADP + H+ in the cytosol. ATP:D-tagatose-6-phosphate 1-phosphotransferase (EC 2.7.1.11, 2.7.1.144, 2.7.1.56), encoded by WP_118580988.1 or WP_007886721.1 or WP_118582623.1.
- UDP-glucose ⇌ UDP-galactose in the cytosol. UDPglucose 4-epimerase (EC 5.1.3.2), encoded by WP_007886921.1 or WP_007889862.1 or WP_118583079.1.
- UDP-galactose ⇌ UDP-D-galacto-1,4-furanose in the cytosol. UDP-D-galactopyranose furanomutase (EC 5.4.99.9), encoded by WP_118582887.1.
- UDP-glucose + D-Galactose 1-phosphate ⇌ UDP-galactose + Glucose-1-phosphate in the cytosol. UDPglucose:alpha-D-galactose-1-phosphate uridylyltransferase (EC 2.7.7.12), encoded by WP_118583151.1.
- N-Acetyl-D-galactosamine 6-phosphate + H2O ⇌ D-Galactosamine 6-phosphate + Acetate in the cytosol. N-Acetyl-D-galactosamine 6-phosphate amidohydrolase (EC 3.5.1.25), encoded by WP_007887285.1 or WP_118580005.1.
- Stachyose + H2O → Galactose + Melitose in the cytosol. a-galactosidase (stachyose) (EC 3.2.1.22), encoded by WP_243086281.1 or WP_118580420.1 or WP_118582965.1 or WP_044927570.1.
- H2O + Melibiose ⇌ D-Glucose + Galactose in the cytosol. melibiose galactohydrolase (EC 3.2.1.22), encoded by WP_243086281.1 or WP_118580420.1 or WP_118582965.1 or WP_044927570.1.
- ATP + Galactose → ADP + H+ + D-Galactose 1-phosphate in the cytosol. ATP:D-galactose 1-phosphotransferase (EC 2.7.1.6), encoded by WP_055301949.1.
- D-Galactose 1-phosphate + UTP → PPi + UDP-galactose in the cytosol. UTP:alpha-D-galactose-1-phosphate uridylyltransferase (EC 2.7.7.10), encoded by WP_118583151.1.
- Melitose + H2O → Sucrose + Galactose in the cytosol. Raffinose galactohydrolase (EC 3.2.1.22), encoded by WP_243086281.1 or WP_118580420.1 or WP_118582965.1 or WP_044927570.1.
- Sucrose + H2O → D-Glucose + D-Fructose in the cytosol. sucrose glucohydrolase (EC 3.2.1.10, 3.2.1.20, 3.2.1.48), encoded by WP_243086279.1 or WP_243086277.1 or WP_118578949.1.
- Manninotriose + H2O → Galactose + Melibiose in the cytosol. rxn03838 (EC 3.2.1.22), encoded by WP_243086281.1 or WP_118580420.1 or WP_118582965.1 or WP_044927570.1.

Genes: WP_118580988.1, WP_007886721.1, WP_118582623.1, WP_007886921.1, WP_007889862.1, WP_118583079.1, WP_243086279.1, WP_243086277.1, WP_118578949.1, WP_118582887.1, WP_243086281.1, WP_118580420.1, WP_118582965.1, WP_044927570.1, WP_118583151.1, WP_007887285.1, WP_118580005.1, WP_055301949.1